Pathway: Carbon metabolism - Escherichia sp. E4742
KEGG pathway esz01200
Organism: Escherichia sp. E4742 (Prokaryotes > Bacteria > Enterobacteria > Escherichia)
The steps and any description are KEGG's general ones. This genome's genes are matched to them by orthology.
Class: Pathway map

Carbon metabolism is the most basic aspect of life. This map presents an overall view of central carbon metabolism, where the number of carbons is shown for each compound denoted by a circle, excluding a cofactor (CoA, CoM, THF, or THMPT) that is replaced by an asterisk. The map contains carbon utilization pathways of glycolysis (map00010), pentose phosphate pathway (map00030), and citrate cycle (map00020), and six known carbon fixation pathways (map00710 and map00720) as well as some pathways of methane metabolism (map00680). The six carbon fixation pathways are: (1) reductive pentose phosphate cycle (Calvin cycle) in plants and cyanobacteria that perform oxygenic photosynthesis, (2) reductive citrate cycle in photosynthetic green sulfur bacteria and some chemolithoautotrophs, (3) 3-hydroxypropionate bi-cycle in photosynthetic green nonsulfur bacteria, two variants of 4-hydroxybutyrate pathways in Crenarchaeota called (4) hydroxypropionate-hydroxybutyrate cycle and (5) dicarboxylate-hydroxybutyrate cycle, and (6) reductive acetyl-CoA pathway in methanogenic bacteria.

Glycolysis (Embden-Meyerhof pathway), glucose => pyruvate (module M00001, complete in this genome):
1. alpha-D-Glucose => alpha-D-Glucose 6-phosphate. ATP + alpha-D-Glucose <=> ADP + alpha-D-Glucose 6-phosphate (R01786, EC 2.7.1.2). Catalysed by glucokinase: FEM44_01990.
2. alpha-D-Glucose 6-phosphate <=> D-Fructose 6-phosphate (R13199, EC 5.3.1.9). Catalysed by glucose-6-phosphate isomerase: FEM44_12005.
3. D-Fructose 6-phosphate => D-Fructose 1,6-bisphosphate. ATP + D-Fructose 6-phosphate <=> ADP + D-Fructose 1,6-bisphosphate (R00756, EC 2.7.1.11). Catalysed by 6-phosphofructokinase 1: pfkA (FEM44_11250); 6-phosphofructokinase 2: pfkB (FEM44_23550).
4. D-Fructose 1,6-bisphosphate <=> Glycerone phosphate + D-Glyceraldehyde 3-phosphate (R01068, EC 4.1.2.13). Catalysed by fructose-bisphosphate aldolase, class II: fbaA (FEM44_04500), FEM44_12310; fructose-bisphosphate aldolase, class I: fbaB (FEM44_00700).
5. Glycerone phosphate <=> D-Glyceraldehyde 3-phosphate. D-Glyceraldehyde 3-phosphate <=> Glycerone phosphate (R01015, EC 5.3.1.1). Catalysed by triosephosphate isomerase (TIM): tpiA (FEM44_11265).
6. D-Glyceraldehyde 3-phosphate <=> 3-Phospho-D-glyceroyl phosphate. D-Glyceraldehyde 3-phosphate + Orthophosphate + NAD+ <=> 3-Phospho-D-glyceroyl phosphate + NADH + H+ (R01061, EC 1.2.1.12). Catalysed by glyceraldehyde 3-phosphate dehydrogenase (phosphorylating): gap (FEM44_22185), gapA (FEM44_23785).
7. 3-Phospho-D-glyceroyl phosphate <=> 3-Phospho-D-glycerate. ATP + 3-Phospho-D-glycerate <=> ADP + 3-Phospho-D-glyceroyl phosphate (R01512, EC 2.7.2.3). Catalysed by phosphoglycerate kinase: FEM44_04505.
8. 3-Phospho-D-glycerate <=> 2-Phospho-D-glycerate. 2-Phospho-D-glycerate <=> 3-Phospho-D-glycerate (R01518, EC 5.4.2.11, 5.4.2.12). Catalysed by 2,3-bisphosphoglycerate-dependent phosphoglycerate mutase: gpmA (FEM44_18255); 2,3-bisphosphoglycerate-independent phosphoglycerate mutase: gpmM (FEM44_10990); 2,3-bisphosphoglycerate-dependent phosphoglycerate mutase: gpmB (FEM44_14480).
9. 2-Phospho-D-glycerate <=> Phosphoenolpyruvate. 2-Phospho-D-glycerate <=> Phosphoenolpyruvate + H2O (R00658, EC 4.2.1.11). Catalysed by enolase 1/2/3: FEM44_03800.
10. Phosphoenolpyruvate => Pyruvate. ATP + Pyruvate <=> ADP + Phosphoenolpyruvate (R00200, EC 2.7.1.40). Catalysed by pyruvate kinase: pykF (FEM44_23315), pyk (FEM44_24175).

Citrate cycle (TCA cycle, Krebs cycle) (module M00009, complete in this genome):
1. Acetyl-CoA + Oxaloacetate <=> Citrate. Citrate + CoA <=> Acetyl-CoA + H2O + Oxaloacetate (R00351, EC 2.3.3.1, 2.3.3.5). Catalysed by citrate synthase: gltA (FEM44_18005); 2-methylcitrate synthase: prpC (FEM44_16240).
2. Citrate => Isocitrate. Citrate <=> cis-Aconitate + H2O (R01325, EC 4.2.1.3). Catalysed by aconitate hydratase: FEM44_18360, acnA (FEM44_21440); aconitate hydratase 2 / 2-methylisocitrate dehydratase: acnB (FEM44_15065). Then: Isocitrate <=> cis-Aconitate + H2O (R01900, EC 4.2.1.3). Catalysed by aconitate hydratase: FEM44_18360, acnA; aconitate hydratase 2 / 2-methylisocitrate dehydratase: acnB. Alternatively: Citrate <=> Isocitrate (R01324, EC 4.2.1.3). Catalysed by aconitate hydratase: FEM44_18360, acnA; aconitate hydratase 2 / 2-methylisocitrate dehydratase: acnB.
3. Isocitrate => 2-Oxoglutarate. Isocitrate + NADP+ <=> Oxalosuccinate + NADPH + H+ (R01899, EC 1.1.1.42). Catalysed by isocitrate dehydrogenase: FEM44_20830. Then: Oxalosuccinate <=> 2-Oxoglutarate + CO2 (R00268, EC 1.1.1.42). Catalysed by isocitrate dehydrogenase: FEM44_20830. Alternatively: Isocitrate + NADP+ <=> 2-Oxoglutarate + CO2 + NADPH + H+ (R00267, EC 1.1.1.42). Catalysed by isocitrate dehydrogenase: FEM44_20830.
4. 2-Oxoglutarate + Enzyme N6-(lipoyl)lysine => [Dihydrolipoyllysine-residue succinyltransferase] S-succinyldihydrolipoyllysine. 2-Oxoglutarate + Thiamin diphosphate <=> 3-Carboxy-1-hydroxypropyl-ThPP + CO2 (R00621, EC 1.2.4.2). Catalysed by 2-oxoglutarate dehydrogenase E1 component: sucA (FEM44_18035). Then: 3-Carboxy-1-hydroxypropyl-ThPP + Enzyme N6-(lipoyl)lysine <=> [Dihydrolipoyllysine-residue succinyltransferase] S-succinyldihydrolipoyllysine + Thiamin diphosphate (R03316, EC 1.2.4.2). Catalysed by 2-oxoglutarate dehydrogenase E1 component: sucA. Alternatively: 2-Oxoglutarate + Enzyme N6-(lipoyl)lysine <=> [Dihydrolipoyllysine-residue succinyltransferase] S-succinyldihydrolipoyllysine + CO2 (R01700, EC 1.2.4.2). Catalysed by 2-oxoglutarate dehydrogenase E1 component: sucA.
5. [Dihydrolipoyllysine-residue succinyltransferase] S-succinyldihydrolipoyllysine => Succinyl-CoA + Enzyme N6-(dihydrolipoyl)lysine. Succinyl-CoA + Enzyme N6-(dihydrolipoyl)lysine <=> CoA + [Dihydrolipoyllysine-residue succinyltransferase] S-succinyldihydrolipoyllysine (R02570, EC 2.3.1.61). Catalysed by 2-oxoglutarate dehydrogenase E2 component (dihydrolipoamide succinyltransferase): odhB (FEM44_18040).
6. Enzyme N6-(dihydrolipoyl)lysine => Enzyme N6-(lipoyl)lysine. Enzyme N6-(dihydrolipoyl)lysine + NAD+ <=> Enzyme N6-(lipoyl)lysine + NADH + H+ (R07618, EC 1.8.1.4). Catalysed by dihydrolipoyl dehydrogenase: lpdA (FEM44_15055).
7. Succinyl-CoA <=> Succinate. ATP + Succinate + CoA <=> ADP + Orthophosphate + Succinyl-CoA (R00405, EC 6.2.1.5). Catalysed by succinyl-CoA synthetase alpha subunit: sucD (FEM44_18050); succinyl-CoA synthetase beta subunit: sucC (FEM44_18045).
8. Succinate <=> Fumarate. Quinone + Succinate <=> Hydroquinone + Fumarate (R02164, EC 1.3.5.1). Catalysed by succinate dehydrogenase flavoprotein subunit: sdhA (FEM44_18025); succinate dehydrogenase iron-sulfur subunit: FEM44_18030; succinate dehydrogenase cytochrome b subunit: sdhC (FEM44_18015); succinate dehydrogenase membrane anchor subunit: sdhD (FEM44_18020); succinate dehydrogenase flavoprotein subunit: frdA (FEM44_13435); succinate dehydrogenase iron-sulfur subunit: FEM44_13430; succinate dehydrogenase subunit C: frdC (FEM44_13425); succinate dehydrogenase subunit D: frdD (FEM44_13420).
9. Fumarate <=> (S)-Malate. (S)-Malate <=> Fumarate + H2O (R01082, EC 4.2.1.2). Catalysed by fumarate hydratase, class I: FEM44_12435, FEM44_18095, FEM44_22985; fumarate hydratase, class II: fumC (FEM44_22980).
10. (S)-Malate => Oxaloacetate. (S)-Malate + NAD+ <=> Oxaloacetate + NADH + H+ (R00342, EC 1.1.1.37). Catalysed by malate dehydrogenase: mdh (FEM44_07180). Alternatively: (S)-Malate + Quinone <=> Oxaloacetate + Hydroquinone (R00361, EC 1.1.5.4). Catalysed by malate dehydrogenase (quinone): mqo (FEM44_01280).

Methylcitrate cycle (module M00982, complete in this genome):
1. Oxaloacetate + Propanoyl-CoA <=> 2-Methylcitrate. 2-Methylcitrate + CoA <=> Propanoyl-CoA + Oxaloacetate + H2O (R00931, EC 2.3.3.5). Catalysed by 2-methylcitrate synthase: prpC.
2. 2-Methylcitrate => 2-Methyl-trans-aconitate. Reaction R11263. No gene is listed for this step.
3. 2-Methyl-trans-aconitate => (Z)-But-2-ene-1,2,3-tricarboxylate. Reaction R11264. No gene is listed for this step.
Alternative to steps 2-3: 2-Methylcitrate => (Z)-But-2-ene-1,2,3-tricarboxylate. 2-Methylcitrate <=> (Z)-But-2-ene-1,2,3-tricarboxylate + H2O (R04424, EC 4.2.1.79). Catalysed by 2-methylcitrate dehydratase: prpD (FEM44_16245).
4. (Z)-But-2-ene-1,2,3-tricarboxylate <=> (2S,3R)-3-Hydroxybutane-1,2,3-tricarboxylate. (2S,3R)-3-Hydroxybutane-1,2,3-tricarboxylate <=> (Z)-But-2-ene-1,2,3-tricarboxylate + H2O (R04425, EC 4.2.1.99). Catalysed by aconitate hydratase 2 / 2-methylisocitrate dehydratase: acnB; aconitate hydratase A / 2-methylisocitrate dehydratase: acnA.
5. (2S,3R)-3-Hydroxybutane-1,2,3-tricarboxylate <=> Succinate. (2S,3R)-3-Hydroxybutane-1,2,3-tricarboxylate <=> Pyruvate + Succinate (R00409, EC 4.1.3.30). Catalysed by isocitrate/methylisocitrate lyase: aceA (FEM44_11810); methylisocitrate lyase: prpB (FEM44_16235).
6. Succinate <=> Fumarate. Reaction R02164 (sdhA, FEM44_18030, sdhC, sdhD, frdA, FEM44_13430, frdC, frdD), as in step 8 of module M00009.
7. Fumarate <=> (S)-Malate. Reaction R01082 (FEM44_12435, FEM44_18095, FEM44_22985, fumC), as in step 9 of module M00009.
8. (S)-Malate => Oxaloacetate. Reaction R00342 (mdh), as in step 10 of module M00009. Alternatively: Reaction R00361 (mqo), as in step 10 of module M00009.

Pentose phosphate pathway, non-oxidative phase, fructose-6P => ribose-5P (module M00007, complete in this genome):
1. D-Fructose 6-phosphate + D-Glyceraldehyde 3-phosphate <=> D-Erythrose 4-phosphate + D-Xylulose 5-phosphate (R01067, EC 2.2.1.1). Catalysed by transketolase: tkt (FEM44_02335), tkt (FEM44_04580).
2. D-Erythrose 4-phosphate + D-Fructose 6-phosphate <=> Sedoheptulose 7-phosphate + D-Glyceraldehyde 3-phosphate. Sedoheptulose 7-phosphate + D-Glyceraldehyde 3-phosphate <=> D-Erythrose 4-phosphate + D-Fructose 6-phosphate (R08575, EC 2.2.1.2). Catalysed by transaldolase: tal (FEM44_02330), tal (FEM44_14560).
3. Sedoheptulose 7-phosphate + D-Glyceraldehyde 3-phosphate <=> D-Ribose 5-phosphate + D-Xylulose 5-phosphate (R01641, EC 2.2.1.1). Catalysed by transketolase: tkt.
4. D-Xylulose 5-phosphate <=> D-Ribulose 5-phosphate. D-Ribulose 5-phosphate <=> D-Xylulose 5-phosphate (R01529, EC 5.1.3.1). Catalysed by ribulose-phosphate 3-epimerase: FEM44_07880.
5. D-Ribulose 5-phosphate <=> D-Ribose 5-phosphate. D-Ribose 5-phosphate <=> D-Ribulose 5-phosphate (R01056, EC 5.3.1.6). Catalysed by ribose 5-phosphate isomerase A: rpiA (FEM44_04445).

Glyoxylate cycle (module M00012, complete in this genome):
1. Acetyl-CoA + Oxaloacetate <=> Citrate. Reaction R00351 (gltA, prpC), as in step 1 of module M00009.
2. Citrate => cis-Aconitate. Reaction R01325 (FEM44_18360, acnA, acnB), as in step 2 of module M00009.
3. cis-Aconitate => Isocitrate. Reaction R01900 (FEM44_18360, acnA, acnB), as in step 2 of module M00009.
4. Isocitrate => Glyoxylate. Isocitrate <=> Succinate + Glyoxylate (R00479, EC 4.1.3.1). Catalysed by isocitrate/methylisocitrate lyase: aceA.
5. Acetyl-CoA + Glyoxylate <=> (S)-Malate. (S)-Malate + CoA <=> Acetyl-CoA + H2O + Glyoxylate (R00472, EC 2.3.3.9). Catalysed by malate synthase: glcB (FEM44_05900), aceB (FEM44_11805).
6. (S)-Malate <=> Oxaloacetate. Reaction R00342 (mdh), as in step 10 of module M00009.

Entner-Doudoroff pathway, glucose-6P => glyceraldehyde-3P + pyruvate (module M00008, complete in this genome):
1. beta-D-Glucose 6-phosphate => D-Glucono-1,5-lactone 6-phosphate. beta-D-Glucose 6-phosphate + NADP+ <=> D-Glucono-1,5-lactone 6-phosphate + NADPH + H+ (R02736, EC 1.1.1.363, 1.1.1.49). Catalysed by glucose-6-phosphate 1-dehydrogenase: zwf (FEM44_24165).
2. D-Glucono-1,5-lactone 6-phosphate => 6-Phospho-D-gluconate. D-Glucono-1,5-lactone 6-phosphate + H2O <=> 6-Phospho-D-gluconate (R02035, EC 3.1.1.31). Catalysed by 6-phosphogluconolactonase: FEM44_18340.
3. 6-Phospho-D-gluconate => 2-Dehydro-3-deoxy-6-phospho-D-gluconate. 6-Phospho-D-gluconate <=> 2-Dehydro-3-deoxy-6-phospho-D-gluconate + H2O (R02036, EC 4.2.1.12). Catalysed by phosphogluconate dehydratase: edd (FEM44_24160).
4. 2-Dehydro-3-deoxy-6-phospho-D-gluconate <=> D-Glyceraldehyde 3-phosphate + Pyruvate (R05605, EC 4.1.2.14). Catalysed by 2-dehydro-3-deoxyphosphogluconate aldolase / (4S)-4-hydroxy-2-oxoglutarate aldolase: FEM44_24155.

Glycine cleavage system (module M00621, complete in this genome):
1. Glycine + Lipoylprotein <=> [Protein]-S8-aminomethyldihydrolipoyllysine + CO2 (R03425, EC 1.4.4.2). Catalysed by glycine cleavage system P protein (glycine dehydrogenase): gcvP (FEM44_04385).
2. [Protein]-S8-aminomethyldihydrolipoyllysine + Tetrahydrofolate <=> Dihydrolipoylprotein + 5,10-Methylenetetrahydrofolate + Ammonia (R04125, EC 2.1.2.10). Catalysed by glycine cleavage system T protein (aminomethyltransferase): gcvT (FEM44_04395).
3. Dihydrolipoylprotein => Lipoylprotein. Dihydrolipoylprotein + NAD+ <=> Lipoylprotein + NADH + H+ (R03815, EC 1.8.1.4). Catalysed by dihydrolipoyl dehydrogenase: lpdA.
4. From the substrate of step 2: Glycine + Tetrahydrofolate => Ammonia + 5,10-Methylenetetrahydrofolate. Glycine + Tetrahydrofolate + NAD+ <=> 5,10-Methylenetetrahydrofolate + Ammonia + CO2 + NADH + H+ (R01221, EC 1.4.1.27). Catalysed by glycine cleavage system P protein (glycine dehydrogenase): gcvP; dihydrolipoyl dehydrogenase: lpdA; glycine cleavage system T protein (aminomethyltransferase): gcvT; glycine cleavage system H protein: gcvH (FEM44_04390).

Serine biosynthesis, glycerate-3P => serine (module M00020, complete in this genome):
1. 3-Phospho-D-glycerate => 3-Phosphonooxypyruvate. 3-Phospho-D-glycerate + NAD+ <=> 3-Phosphonooxypyruvate + NADH + H+ (R01513, EC 1.1.1.95). Catalysed by D-3-phosphoglycerate dehydrogenase / 2-oxoglutarate reductase: FEM44_03980, serA (FEM44_04440).
2. 3-Phosphonooxypyruvate => O-Phospho-L-serine. O-Phospho-L-serine + 2-Oxoglutarate <=> 3-Phosphonooxypyruvate + L-Glutamate (R04173, EC 2.6.1.52). Catalysed by phosphoserine aminotransferase: serC (FEM44_19110).
3. O-Phospho-L-serine => L-Serine. O-Phospho-L-serine + H2O <=> L-Serine + Orthophosphate (R00582, EC 3.1.3.3). Catalysed by phosphoserine phosphatase: FEM44_14445.

Pyruvate oxidation, pyruvate => acetyl-CoA (module M00307, complete in this genome):
1. Pyruvate + Thiamin diphosphate => 2-(alpha-Hydroxyethyl)thiamine diphosphate. Pyruvate + Thiamin diphosphate <=> 2-(alpha-Hydroxyethyl)thiamine diphosphate + CO2 (R00014, EC 1.2.4.1). Catalysed by pyruvate dehydrogenase E1 component: aceE (FEM44_15045).
2. 2-(alpha-Hydroxyethyl)thiamine diphosphate + Enzyme N6-(lipoyl)lysine <=> [Dihydrolipoyllysine-residue acetyltransferase] S-acetyldihydrolipoyllysine + Thiamin diphosphate (R03270, EC 1.2.4.1). Catalysed by pyruvate dehydrogenase E1 component: aceE.
3. [Dihydrolipoyllysine-residue acetyltransferase] S-acetyldihydrolipoyllysine => Acetyl-CoA + Enzyme N6-(dihydrolipoyl)lysine. Acetyl-CoA + Enzyme N6-(dihydrolipoyl)lysine <=> CoA + [Dihydrolipoyllysine-residue acetyltransferase] S-acetyldihydrolipoyllysine (R02569, EC 2.3.1.12). Catalysed by pyruvate dehydrogenase E2 component (dihydrolipoyllysine-residue acetyltransferase): aceF (FEM44_15050).
Alternative to steps 1-3: Pyruvate => Acetyl-CoA. Pyruvate + CoA + NAD+ <=> Acetyl-CoA + CO2 + NADH + H+ (R00209, EC 1.2.1.104). Catalysed by pyruvate dehydrogenase E1 component: aceE; dihydrolipoyl dehydrogenase: lpdA; pyruvate dehydrogenase E2 component (dihydrolipoyllysine-residue acetyltransferase): aceF. Alternatively: 2 Reduced ferredoxin + Acetyl-CoA + CO2 + 2 H+ <=> 2 Oxidized ferredoxin + Pyruvate + CoA (R01196, EC 1.2.7.1). Catalysed by pyruvate-ferredoxin/flavodoxin oxidoreductase: nifJ (FEM44_22120). Alternatively: Pyruvate + CoA + Oxidized flavodoxin <=> Acetyl-CoA + CO2 + Reduced flavodoxin (R10866, EC 1.2.8.1). Catalysed by pyruvate-ferredoxin/flavodoxin oxidoreductase: nifJ.
4. Enzyme N6-(dihydrolipoyl)lysine => Enzyme N6-(lipoyl)lysine. Reaction R07618 (lpdA), as in step 6 of module M00009.

Cysteine biosynthesis, serine => cysteine (module M00021, complete in this genome):
1. L-Serine => O-Acetyl-L-serine. L-Serine + Acetyl-CoA <=> O-Acetyl-L-serine + CoA (R00586, EC 2.3.1.30). Catalysed by serine O-acetyltransferase: cysE (FEM44_11015).
2. O-Acetyl-L-serine + Hydrogen sulfide => L-Cysteine. O-Acetyl-L-serine + Hydrogen sulfide <=> L-Cysteine + Acetate (R00897, EC 2.5.1.47). Catalysed by cysteine synthase: cysK (FEM44_02130).

Phosphate acetyltransferase-acetate kinase pathway, acetyl-CoA => acetate (module M00579, complete in this genome):
1. Acetyl-CoA <=> Acetyl phosphate. Acetyl-CoA + Orthophosphate <=> CoA + Acetyl phosphate (R00230, EC 2.3.1.8). Catalysed by phosphate acetyltransferase: FEM44_01665.
2. Acetyl phosphate <=> Acetate. ATP + Acetate <=> ADP + Acetyl phosphate (R00315, EC 2.7.2.1). Catalysed by acetate kinase: FEM44_01660.

Reductive pentose phosphate cycle (Calvin cycle) (module M00165, partly present):
1. CO2 + D-Ribulose 1,5-bisphosphate => 3-Phospho-D-glycerate. Reaction R00024. No gene is listed for this step.
2. 3-Phospho-D-glycerate <=> 3-Phospho-D-glyceroyl phosphate. Reaction R01512 (FEM44_04505), as in step 7 of module M00001.
3. 3-Phospho-D-glyceroyl phosphate <=> D-Glyceraldehyde 3-phosphate. Reaction R01061 (gap, gapA), as in step 6 of module M00001.
4. D-Glyceraldehyde 3-phosphate <=> Glycerone phosphate. Reaction R01015 (tpiA), as in step 5 of module M00001.
5. D-Glyceraldehyde 3-phosphate + Glycerone phosphate <=> D-Fructose 1,6-bisphosphate. Reaction R01068 (fbaA, FEM44_12310, fbaB), as in step 4 of module M00001.
6. D-Fructose 1,6-bisphosphate => D-Fructose 6-phosphate. D-Fructose 1,6-bisphosphate + H2O <=> D-Fructose 6-phosphate + Orthophosphate (R00762, EC 3.1.3.11). Catalysed by fructose-1,6-bisphosphatase II: FEM44_04550, glpX (FEM44_11295); fructose-1,6-bisphosphatase I: FEM44_13860.
7. D-Fructose 6-phosphate + D-Glyceraldehyde 3-phosphate <=> D-Erythrose 4-phosphate + D-Xylulose 5-phosphate. Reaction R01067 (tkt), as in step 1 of module M00007.
8. D-Erythrose 4-phosphate + Glycerone phosphate => Sedoheptulose 1,7-bisphosphate. Sedoheptulose 1,7-bisphosphate <=> Glycerone phosphate + D-Erythrose 4-phosphate (R01829, EC 4.1.2.13). Catalysed by fructose-bisphosphate aldolase, class II: fbaA, FEM44_12310; fructose-bisphosphate aldolase, class I: fbaB.
9. From the product of step 7: D-Erythrose 4-phosphate + D-Fructose 6-phosphate <=> Sedoheptulose 7-phosphate + D-Glyceraldehyde 3-phosphate. Reaction R08575 (tal), as in step 2 of module M00007.
10. From the product of step 8: Sedoheptulose 1,7-bisphosphate => Sedoheptulose 7-phosphate. Reaction R01845. No gene is listed for this step.
11. Sedoheptulose 7-phosphate + D-Glyceraldehyde 3-phosphate <=> D-Ribose 5-phosphate + D-Xylulose 5-phosphate. Reaction R01641 (tkt), as in step 3 of module M00007.
12. D-Ribose 5-phosphate <=> D-Ribulose 5-phosphate. Reaction R01056 (rpiA), as in step 5 of module M00007.
13. From the product of step 11: D-Xylulose 5-phosphate <=> D-Ribulose 5-phosphate. Reaction R01529 (FEM44_07880), as in step 4 of module M00007.
14. D-Ribulose 5-phosphate => D-Ribulose 1,5-bisphosphate. ATP + D-Ribulose 5-phosphate <=> ADP + D-Ribulose 1,5-bisphosphate (R01523, EC 2.7.1.19). Catalysed by phosphoribulokinase: FEM44_07750.

Reductive citrate cycle (Arnon-Buchanan cycle) (module M00173, partly present):
1. Acetyl-CoA <=> Pyruvate. Reaction R01196 (nifJ), as in the alternative to steps 1-3 of module M00307. Alternatively: Reaction R10866 (nifJ), as in the alternative to steps 1-3 of module M00307.
2. Pyruvate => Phosphoenolpyruvate. ATP + Pyruvate + H2O <=> AMP + Phosphoenolpyruvate + Orthophosphate (R00199, EC 2.7.9.2). Catalysed by pyruvate, water dikinase: ppsA (FEM44_23450).
3. Phosphoenolpyruvate => Oxaloacetate. Orthophosphate + Oxaloacetate <=> H2O + Phosphoenolpyruvate + CO2 (R00345, EC 4.1.1.31). Catalysed by phosphoenolpyruvate carboxylase: FEM44_11485.
4. Oxaloacetate <=> (S)-Malate. Reaction R00342 (mdh), as in step 10 of module M00009.
5. (S)-Malate <=> Fumarate. Reaction R01082 (FEM44_12435, FEM44_18095, FEM44_22985, fumC), as in step 9 of module M00009.
6. Fumarate <=> Succinate. Reaction R02164 (sdhA, FEM44_18030, sdhC, sdhD, frdA, FEM44_13430, frdC, frdD), as in step 8 of module M00009.
7. Succinate <=> Succinyl-CoA. Reaction R00405 (sucD, sucC), as in step 7 of module M00009.
8. Succinyl-CoA <=> 2-Oxoglutarate. Reaction R01197. No gene is listed for this step.
9. 2-Oxoglutarate <=> Isocitrate. Reaction R00267 (FEM44_20830), as in step 3 of module M00009.
10. Isocitrate => cis-Aconitate. Reaction R01900 (FEM44_18360, acnA, acnB), as in step 2 of module M00009.
11. cis-Aconitate => Citrate. Reaction R01325 (FEM44_18360, acnA, acnB), as in step 2 of module M00009.
12. Citrate => (3S)-Citryl-CoA. Reaction R01322. No gene is listed for this step.
13. (3S)-Citryl-CoA => Oxaloacetate + Acetyl-CoA. Reaction R00354. No gene is listed for this step.

Further reactions:
Acetyl-CoA => Malonyl-CoA. ATP + Acetyl-CoA + HCO3- <=> ADP + Orthophosphate + Malonyl-CoA (R00742, EC 6.4.1.2). Catalysed by acetyl-CoA carboxylase, biotin carboxylase subunit: accC (FEM44_07280); acetyl-CoA carboxylase carboxyl transferase subunit alpha: accA (FEM44_15405); acetyl-CoA carboxylase carboxyl transferase subunit beta: accD (FEM44_01760); acetyl-CoA carboxylase biotin carboxyl carrier protein: accB (FEM44_07275).
3-Hydroxypropionyl-CoA => Propenoyl-CoA. 3-Hydroxypropionyl-CoA <=> Propenoyl-CoA + H2O (R03045, EC 4.2.1.17). Catalysed by 3-hydroxyacyl-CoA dehydrogenase / enoyl-CoA hydratase / 3-hydroxybutyryl-CoA epimerase: fadJ (FEM44_01880); 3-hydroxyacyl-CoA dehydrogenase / enoyl-CoA hydratase / 3-hydroxybutyryl-CoA epimerase / enoyl-CoA isomerase: fadB (FEM44_09385).
(R)-Methylmalonyl-CoA <=> Succinyl-CoA (R00833, EC 5.4.99.2). Catalysed by methylmalonyl-CoA mutase: scpA (FEM44_04460).
Crotonoyl-CoA <=> (S)-3-Hydroxybutanoyl-CoA. (S)-3-Hydroxybutanoyl-CoA <=> Crotonoyl-CoA + H2O (R03026, EC 4.2.1.150, 4.2.1.17). Catalysed by short-chain-enoyl-CoA hydratase: FEM44_13705; 3-hydroxyacyl-CoA dehydrogenase / enoyl-CoA hydratase / 3-hydroxybutyryl-CoA epimerase: fadJ; 3-hydroxyacyl-CoA dehydrogenase / enoyl-CoA hydratase / 3-hydroxybutyryl-CoA epimerase / enoyl-CoA isomerase: fadB.
(S)-3-Hydroxybutanoyl-CoA <=> Acetoacetyl-CoA. (S)-3-Hydroxybutanoyl-CoA + NAD+ <=> Acetoacetyl-CoA + NADH + H+ (R01975, EC 1.1.1.35). Catalysed by 3-hydroxyacyl-CoA dehydrogenase / enoyl-CoA hydratase / 3-hydroxybutyryl-CoA epimerase: fadJ; 3-hydroxyacyl-CoA dehydrogenase / enoyl-CoA hydratase / 3-hydroxybutyryl-CoA epimerase / enoyl-CoA isomerase: fadB.
Acetoacetyl-CoA <=> Acetyl-CoA. 2 Acetyl-CoA <=> CoA + Acetoacetyl-CoA (R00238, EC 2.3.1.9). Catalysed by acetyl-CoA C-acetyltransferase: FEM44_04155.
Hydrogen peroxide => Oxygen. 2 Hydrogen peroxide <=> Oxygen + 2 H2O (R00009, EC 1.11.1.6). Catalysed by catalase: katE (FEM44_23590).
Glycine => L-Serine. 5,10-Methylenetetrahydrofolate + Glycine + H2O <=> Tetrahydrofolate + L-Serine (R00945, EC 2.1.2.1). Catalysed by glycine hydroxymethyltransferase: FEM44_02745.
beta-D-Glucose 6-phosphate => D-Glucono-1,5-lactone 6-phosphate. beta-D-Glucose 6-phosphate + NAD+ <=> D-Glucono-1,5-lactone 6-phosphate + NADH + H+ (R10907, EC 1.1.1.363). Catalysed by glucose-6-phosphate 1-dehydrogenase: zwf.
(S)-Malate <=> Pyruvate. (S)-Malate + NAD+ <=> Pyruvate + CO2 + NADH + H+ (R00214, EC 1.1.1.38). Catalysed by malate dehydrogenase (oxaloacetate-decarboxylating): FEM44_22490.
Acetate => Acetyl-CoA. ATP + Acetate + CoA <=> AMP + Diphosphate + Acetyl-CoA (R00235, EC 6.2.1.1). Catalysed by acetyl-CoA synthetase: acs (FEM44_12215).
CO2 => Formate. CO2 + Hydrogen <=> Formate (R12754, EC 1.17.98.5). Catalysed by formate dehydrogenase (hydrogenase) / hydrogen-dependent carbon dioxide reductase: FEM44_12270.
10-Formyltetrahydrofolate => 5,10-Methenyltetrahydrofolate. 5,10-Methenyltetrahydrofolate + H2O <=> 10-Formyltetrahydrofolate + H+ (R01655, EC 3.5.4.9). Catalysed by methylenetetrahydrofolate dehydrogenase (NADP+) / methenyltetrahydrofolate cyclohydrolase: folD (FEM44_17215).
5,10-Methenyltetrahydrofolate => 5,10-Methylenetetrahydrofolate. 5,10-Methylenetetrahydrofolate + NADP+ <=> 5,10-Methenyltetrahydrofolate + NADPH (R01220, EC 1.5.1.5). Catalysed by methylenetetrahydrofolate dehydrogenase (NADP+) / methenyltetrahydrofolate cyclohydrolase: folD.
5,10-Methylenetetrahydrofolate => 5-Methyltetrahydrofolate. 5-Methyltetrahydrofolate + NAD+ <=> 5,10-Methylenetetrahydrofolate + NADH + H+ (R07168, EC 1.5.1.54). Catalysed by methylenetetrahydrofolate reductase (NADH): metF (FEM44_11415).
2-Dehydro-3-deoxy-D-gluconate => 2-Dehydro-3-deoxy-6-phospho-D-gluconate. ATP + 2-Dehydro-3-deoxy-D-gluconate <=> ADP + 2-Dehydro-3-deoxy-6-phospho-D-gluconate (R01541, EC 2.7.1.45). Catalysed by 2-dehydro-3-deoxygluconokinase: FEM44_08750.
Oxaloacetate => Phosphoenolpyruvate. ATP + Oxaloacetate <=> ADP + Phosphoenolpyruvate + CO2 (R00341, EC 4.1.1.49). Catalysed by phosphoenolpyruvate carboxykinase (ATP): pckA (FEM44_07965).
(S)-Malate <=> Pyruvate + CO2. (S)-Malate + NADP+ <=> Pyruvate + CO2 + NADPH + H+ (R00216, EC 1.1.1.40). Catalysed by malate dehydrogenase (oxaloacetate-decarboxylating)(NADP+): FEM44_02325.
D-Ribose 5-phosphate <=> 5-Phospho-alpha-D-ribose 1-diphosphate. ATP + D-Ribose 5-phosphate <=> AMP + 5-Phospho-alpha-D-ribose 1-diphosphate (R01049, EC 2.7.6.1). Catalysed by ribose-phosphate pyrophosphokinase: FEM44_21030.
L-Glutamate => L-threo-3-Methylaspartate. L-threo-3-Methylaspartate <=> L-Glutamate (R00262, EC 5.4.99.1). Catalysed by methylaspartate mutase sigma subunit: FEM44_18125; methylaspartate mutase epsilon subunit: FEM44_18115.
L-threo-3-Methylaspartate => Mesaconate. L-threo-3-Methylaspartate <=> Mesaconate + Ammonia (R03696, EC 4.3.1.2). Catalysed by methylaspartate ammonia-lyase: FEM44_18110.
Succinate semialdehyde <=> 4-Hydroxybutanoic acid. 4-Hydroxybutanoic acid + NAD+ <=> Succinate semialdehyde + NADH + H+ (R01644, EC 1.1.1.61). Catalysed by 4-hydroxybutyrate dehydrogenase / sulfolactaldehyde 3-reductase: yihU (FEM44_09220).
2-Oxoglutarate => Succinyl-CoA. 2-Oxoglutarate + CoA + NAD+ <=> Succinyl-CoA + CO2 + NADH + H+ (R08549, EC 1.2.1.105). Catalysed by 2-oxoglutarate dehydrogenase E1 component: sucA; dihydrolipoyl dehydrogenase: lpdA; 2-oxoglutarate dehydrogenase E2 component (dihydrolipoamide succinyltransferase): odhB.
alpha-D-Glucose 6-phosphate <=> beta-D-Fructose 6-phosphate (R02740, EC 5.3.1.9). Catalysed by glucose-6-phosphate isomerase: FEM44_12005.
L-Serine => Ammonia + Pyruvate. L-Serine <=> Pyruvate + Ammonia (R00220, EC 4.3.1.17, 4.3.1.19). Catalysed by L-serine dehydratase: FEM44_01005, FEM44_03865, tdcG (FEM44_06625), sdaA (FEM44_23965); threonine dehydratase: tdcB (FEM44_06650), ilvA (FEM44_09820).
Ammonia => Carbamoyl phosphate. ATP + Ammonia + HCO3- <=> ADP + Carbamoyl phosphate + H2O (R00150, EC 2.7.2.2). Catalysed by carbamate kinase: arcC (FEM44_04235), arcC (FEM44_09495), FEM44_16185, FEM44_17175.
Formate => CO2. Formate + NAD+ <=> H+ + CO2 + NADH (R00519, EC 1.17.1.9). Catalysed by formate dehydrogenase major subunit: fdnG (FEM44_09135); formate dehydrogenase iron-sulfur subunit: fdxH (FEM44_09140); formate dehydrogenase subunit gamma: fdoI (FEM44_09145).
D-Gluconic acid => 6-Phospho-D-gluconate. ATP + D-Gluconic acid <=> ADP + 6-Phospho-D-gluconate (R01737, EC 2.7.1.12). Catalysed by gluconokinase: gntK (FEM44_08150).
Formaldehyde => Formate. S-Formylglutathione + H2O <=> Formate + Glutathione (R00527, EC 3.1.2.12). Catalysed by S-formylglutathione hydrolase: fghA (FEM44_00995), fghA (FEM44_16350).
Formaldehyde => Formate. S-(Hydroxymethyl)glutathione + NAD+ <=> S-Formylglutathione + NADH + H+ (R06983, EC 1.1.1.284). Catalysed by S-(hydroxymethyl)glutathione dehydrogenase / alcohol dehydrogenase: FEM44_16355.

Modules complete in this genome:
Serine biosynthesis, glycerate-3P => serine (M00020)
Cysteine biosynthesis, serine => cysteine (M00021)
Citrate cycle, first carbon oxidation, oxaloacetate => 2-oxoglutarate (M00010)
Citrate cycle, second carbon oxidation, 2-oxoglutarate => oxaloacetate (M00011)
Glyoxylate cycle (M00012)
Glycolysis, core module involving three-carbon compounds (M00002)
PRPP biosynthesis, ribose-5P => PRPP (M00005)
Glycolysis (Embden-Meyerhof pathway), glucose => pyruvate (M00001)
Pentose phosphate pathway, non-oxidative phase, fructose-6P => ribose-5P (M00007)
Entner-Doudoroff pathway, glucose-6P => glyceraldehyde-3P + pyruvate (M00008)
Citrate cycle (TCA cycle, Krebs cycle) (M00009)
Glycine cleavage system (M00621)
Phosphate acetyltransferase-acetate kinase pathway, acetyl-CoA => acetate (M00579)
CAM (Crassulacean acid metabolism), dark (M00168)
Pyruvate oxidation, pyruvate => acetyl-CoA (M00307)
Methylcitrate cycle (M00982)
